Phosphatidylethanolamine Biosynthesis PE(20:1(11Z)/22:6(4Z,7Z,10Z,13Z,16Z,19Z)) (SMP0071597, PW072613)

Organism: Mus musculus
Category: Metabolic
Propagated by homology from PW016330

Summary
Phosphatidylethanolamines (PE) are a class of phospholipids that incorporate a phosphoric acid headgroup into a diacylglycerol backbone. They are the second most abundant phospholipid in eukaryotic cell membranes, and contrary to phosphatidylcholine, it is concentrated with phosphatidylserine in the cell membrane's inner leaflet. In the visualization, all enzymes that are dark green in colour are membrane-localized. The first pathway synthesizes phosphatidylethanolamine from ethanolamine via the Kennedy pathway. First, the cytosol-localized enzyme choline/ethanolamine kinase catalyzes the conversion of choline into phosphocholine. Second, choline-phosphate cytidylyltransferase, localized to the endoplasmic reticulum membrane, catalyzes the conversion of phosphocholine to CDP-choline. Last, choline/ethanolaminephosphotransferase catalyzes phosphatidylcholine biosynthesis from CDP-choline. It requires either magnesium or manganese ions as cofactors. Phosphatidylethanolamine is also synthesized from phosphatidylserine at the mitochondrial inner membrane by phosphatidylserine decarboxylase. Phosphatidylserine, itself, is synthesized using a base-exchange reaction with phosphatidylcholine. This reaction is catalyzed by phosphatidylserine synthase which is located in the endoplasmic reticulum membrane.

Proteins
Phosphatidylserine synthase 1 (Ptdss1, Q99LH2); Ethanolamine-phosphate cytidylyltransferase (Pcyt2, Q922E4); Choline kinase alpha (Chka, O54804); Choline/ethanolaminephosphotransferase 1 (Cept1, Q8BGS7); Phosphatidylserine decarboxylase proenzyme, mitochondrial (Pisd, Q8BSF4)

Metabolites
Adenosine diphosphate; Adenosine triphosphate; CDP-Ethanolamine; Carbon dioxide; Choline; Cytidine monophosphate; Cytidine triphosphate; DG(20:1(11Z)/22:6(4Z,7Z,10Z,13Z,16Z,19Z)/0:0); Ethanolamine; Hydrogen Ion; L-Serine; O-Phosphoethanolamine; PC(20:1(11Z)/22:6(4Z,7Z,10Z,13Z,16Z,19Z)); PE(20:1(11Z)/22:6(4Z,7Z,10Z,13Z,16Z,19Z)); PS(20:1(11Z)/22:6(4Z,7Z,10Z,13Z,16Z,19Z)); Pyrophosphate

Steps
1. PC(20:1(11Z)/22:6(4Z,7Z,10Z,13Z,16Z,19Z)) + L-Serine => Choline + PS(20:1(11Z)/22:6(4Z,7Z,10Z,13Z,16Z,19Z)); enzyme: Phosphatidylserine synthase 1 (Ptdss1); EC 2.7.8.-
2. Transport: PS(20:1(11Z)/22:6(4Z,7Z,10Z,13Z,16Z,19Z)) [Endoplasmic Reticulum Membrane] => PS(20:1(11Z)/22:6(4Z,7Z,10Z,13Z,16Z,19Z)) [Mitochondrial Inner Membrane]
3. PS(20:1(11Z)/22:6(4Z,7Z,10Z,13Z,16Z,19Z)) => PE(20:1(11Z)/22:6(4Z,7Z,10Z,13Z,16Z,19Z)) + Carbon dioxide; enzyme: Phosphatidylserine decarboxylase proenzyme, mitochondrial (Pisd)
4. Transport: PE(20:1(11Z)/22:6(4Z,7Z,10Z,13Z,16Z,19Z)) [Endoplasmic Reticulum Membrane] => PE(20:1(11Z)/22:6(4Z,7Z,10Z,13Z,16Z,19Z)) [Mitochondrial Inner Membrane]
5. Ethanolamine + Adenosine triphosphate => Adenosine diphosphate + Hydrogen Ion + O-Phosphoethanolamine; enzyme: Choline kinase alpha (Chka); EC 2.7.1.82
6. Cytidine triphosphate + O-Phosphoethanolamine => CDP-Ethanolamine + Pyrophosphate; enzyme: Ethanolamine-phosphate cytidylyltransferase (Pcyt2); EC 2.7.7.14
7. CDP-Ethanolamine + DG(20:1(11Z)/22:6(4Z,7Z,10Z,13Z,16Z,19Z)/0:0) => Cytidine monophosphate + PE(20:1(11Z)/22:6(4Z,7Z,10Z,13Z,16Z,19Z)); enzyme: Choline/ethanolaminephosphotransferase 1 (Cept1)

Linked pathways
Phosphatidylcholine Biosynthesis via PC(20:1(11Z)/22:6(4Z,7Z,10Z,13Z,16Z,19Z))